Genome-scale model of Yarrowia lipolytica (Halion1/dFBA-Y.lipo): One carbon pool by folate
Organism: Yarrowia lipolytica CLIB122
14 reactions and 10 genes.

reaction | equation | compartment | EC | gene rule | PMID
5-formethyltetrahydrofolate cyclo-ligase | ATP_C10H16N5O13P3 + 5-formyltetrahydrofolic acid_C20H21N7O7 => phosphate_H3O4P + ADP_C10H15N5O10P2 + 5,10-methenyl-THF_C20H20N7O6 | cytoplasm | 6.3.3.2 | YALI0D01309g | -
methenyltetrahydrofolate cyclohydrolase | H2O_H2O + 5,10-methenyl-THF_C20H20N7O6 <=> H+_p+1 + 10-formyl-THF_C20H21N7O7 | cytoplasm | 3.5.4.9 | YALI0E01056g or YALI0F30745g | -
5,10-methylenetetrahydrofolate reductase (NADPH) | 2 H+_p+1 + NADPH_C21H30N7O17P3 + 5,10-methylenetetrahydrofolate_C20H23N7O6 => NADP(+)_C21H28N7O17P3 + 5-methyltetrahydrofolate_C20H25N7O6 | cytoplasm | 1.5.1.20 | YALI0B14465g or YALI0B00572g | -
methylenetetrahydrofolate dehydrogenase (NADP) | NADP(+)_C21H28N7O17P3 + 5,10-methylenetetrahydrofolate_C20H23N7O6 <=> NADPH_C21H30N7O17P3 + 5,10-methenyl-THF_C20H20N7O6 | cytoplasm | 1.5.1.5 | YALI0E01056g or YALI0F30745g | -
empty | H2O_H2O + 5,10-methenyl-THF_C20H20N7O6 + 5-phospho-ribosyl-glycineamide_C7H14N2O8P => 2 H+_p+1 + 5'-phosphoribosyl-N-formylglycineamide_C8H13N2O9P + THF_C19H23N7O6 | cytoplasm | 2.1.2.2 | YALI0D03069g | -
dihydrofolate:NADP+ oxidoreductase | NADP(+)_C21H28N7O17P3 + dihydrofolic acid_C19H19N7O6 <=> H+_p+1 + NADPH_C21H30N7O17P3 + THF_C19H23N7O6 | cytoplasm | 1.5.1.3 | YALI0C12771g | - Closed in the default model.
formate-tetrahydrofolate ligase | formate_CH2O2 + ATP_C10H16N5O13P3 + THF_C19H23N7O6 => phosphate_H3O4P + ADP_C10H15N5O10P2 + 10-formyl-THF_C20H21N7O7 | cytoplasm | 6.3.4.3 | YALI0E01056g or YALI0F30745g | -
methylenetetrahydrofolate dehydrogenase (NAD) | NAD_C21H27N7O14P2 + 5,10-methylenetetrahydrofolate_C20H23N7O6 => H+_p+1 + NADH_C21H29N7O14P2 + 5,10-methenyl-THF_C20H20N7O6 | cytoplasm | 1.5.1.15 | YALI0B12078g | -
methylenetetrahydrofolate dehydrogenase (NADP) | 5,10-methylenetetrahydrofolate_C20H23N7O6 + NADP(+)_C21H28N7O17P3 <=> NADPH_C21H30N7O17P3 + 5,10-methenyl-THF_C20H20N7O6 | mitochondrion | 1.5.1.5 | YALI0E01056g or YALI0F30745g | -
dihydrofolate:NADP+ oxidoreductase | NADP(+)_C21H28N7O17P3 + dihydrofolic acid_C19H19N7O6 <=> H+_p+1 + THF_C19H23N7O6 + NADPH_C21H30N7O17P3 | mitochondrion | 1.5.1.3 | YALI0C12771g | - Closed in the default model.
formate-tetrahydrofolate ligase | ATP_C10H16N5O13P3 + THF_C19H23N7O6 + formate_CH2O2 => phosphate_H3O4P + ADP_C10H15N5O10P2 + 10-formyl-THF_C20H21N7O7 | mitochondrion | 6.3.4.3 | YALI0E01056g or YALI0F30745g | -
methenyltetrahydrifikate cyclohydrolase | H2O_H2O + 5,10-methenyl-THF_C20H20N7O6 <=> H+_p+1 + 10-formyl-THF_C20H21N7O7 | mitochondrion | 3.5.4.9 | YALI0E01056g or YALI0F30745g | -
methionyl-tRNA formyltransferase | 10-formyl-THF_C20H21N7O7 + Met-tRNA(Met)_C20H30N6O11PSR(C5H8O6PR)n => H+_p+1 + THF_C19H23N7O6 + fMet-tRNA(fMet) | mitochondrion | 2.1.2.9 | YALI0F06820g | -
tetrahydrofolate aminomethyltransferase | H2O_H2O + 5,10-methenyl-THF_C20H20N7O6 => H+_p+1 + 5-formyltetrahydrofolic acid_C20H21N7O7 | mitochondrion | 2.1.2.10 | YALI0F02849g | -